One subsystem of EMBL GEMs Lactobacillus delbrueckii subsp bulgaricus ATCC 11842 JCM 1002, a genome-scale metabolic model of Lactobacillus delbrueckii subsp bulgaricus ATCC 11842 JCM 1002: 7 reactions and 7 genes.
The model file names no subsystems; reactions are grouped by the subsystem or pathway that their identifiers have in BiGG, VMH, KEGG or MetaCyc, so a group may be only a fragment of its pathway.

1. Sedoheptulose 1,7-bisphosphate D-glyceraldehyde-3-phosphate-lyase, EC 4.1.2.13
   Sedoheptulose 1,7-bisphosphate <-> Dihydroxyacetone phosphate + D-Erythrose 4-phosphate  (cytosol)
   Genes: WP_003613944.1

2. Glucose 6-phosphate dehydrogenase, EC 1.1.1.49
   D-Glucose 6-phosphate + NADP+ <-> 6-phospho-D-glucono-1,5-lactone + H+ + NADPH  (cytosol)
   Genes: WP_003623801.1

3. 6-phosphogluconolactonase, EC 3.1.1.31
   6-phospho-D-glucono-1,5-lactone + H2O -> 6-Phospho-D-gluconate + H+  (cytosol)
   Genes: WP_003618882.1

4. Phosphogluconate dehydrogenase, EC 1.1.1.44
   6-Phospho-D-gluconate + NADP+ -> CO2 + NADPH + D-Ribulose 5-phosphate  (cytosol)
   Genes: WP_011544374.1

5. Ribulose 5-phosphate 3-epimerase, EC 5.1.3.1
   D-Ribulose 5-phosphate <-> D-Xylulose 5-phosphate  (cytosol)
   Genes: WP_011543691.1

6. Ribose-5-phosphate isomerase, EC 5.3.1.6
   Alpha-D-Ribose 5-phosphate <-> D-Ribulose 5-phosphate  (cytosol)
   Genes: WP_003618787.1

7. Glucose 6 phosphate isomerase, EC 5.3.1.9
   D-Glucose 6-phosphate <-> Beta D glucose 6 phosphate  (cytosol)
   Genes: WP_011543757.1

Subsystem: Pentose phosphate pathway